Chlamydomonas_reinhardtii_SEED_model (dengxiao01/model_contorl): 2-oxoisovalerate decarboxylation to isobutanoyl-CoA
Organism: Chlamydomonas reinhardtii
4 reactions and 4 genes.
The model file names no subsystems; reactions are grouped by the subsystem or pathway that their identifiers have in BiGG, VMH, KEGG or MetaCyc, so a group may be only a fragment of its pathway.

1. 2-keto-isovalerate dehydrogenase (lipoamide), EC 1.2.4.4
   CO2 + BCAA-dehydrogenase-2MP-DH-lipoyl -> H+ + 3-Methyl-2-oxobutanoate + BCAA-dehydrogenase-lipoyl  (stroma_0)
   Genes: Cre12.g539900.t1.1

2. 2-keto-isovalerate dehydrogenase (lipoamide), EC 1.2.4.4
   CO2 + BCAA-dehydrogenase-2MP-DH-lipoyl -> H+ + 3-Methyl-2-oxobutanoate + BCAA-dehydrogenase-lipoyl  (mitochondria_0)
   Genes: Cre12.g539900.t1.1 or Cre06.g311050.t1.2

3. RXN-7719, EC 1.8.1.4
   NAD + BCAA-dehydrogenase-DH-lipoyl <-> NADH + H+ + BCAA-dehydrogenase-lipoyl  (mitochondria_0)
   Genes: Cre18.g749847.t1.1

4. dihydrolipoyl transacylase m0, EC 2.3.1.168
   CoA + BCAA-dehydrogenase-2MP-DH-lipoyl -> Isobutyryl-CoA + BCAA-dehydrogenase-DH-lipoyl  (mitochondria_0)
   Genes: Cre04.g228350.t1.1

Genes: Cre12.g539900.t1.1, Cre06.g311050.t1.2, Cre04.g228350.t1.1, Cre18.g749847.t1.1